Path2Models BMID000000141705: D-Alanine metabolism
Organism: Shewanella baltica (strain OS185)
2 reactions and 6 genes.
The model assigns no subsystems; reactions are grouped by the KEGG pathway of their KEGG reaction, so a group may be only a fragment of its pathway. Arrows are two-way because the pipeline did not curate directions.

1. D-alanine:D-alanine ligase (ADP-forming), EC 6.3.2.4
   H(+) + D-alanyl-D-alanine + ADP + phosphate <-> 2 D-alanine zwitterion + ATP  (intracellular)
   Genes: Shew185_2043 or MetaCyc_GJ99_2092_MONOMER

2. alanine racemase, EC 5.1.1.1
   D-alanine zwitterion <-> L-alanine zwitterion  (intracellular)
   Genes: Shew185_0717 or MetaCyc_GJ99_741_MONOMER or MetaCyc_GJ99_1215_MONOMER or MetaCyc_GJ99_2408_MONOMER

Genes: Shew185_2043, MetaCyc_GJ99_2092_MONOMER, Shew185_0717, MetaCyc_GJ99_741_MONOMER, MetaCyc_GJ99_1215_MONOMER, MetaCyc_GJ99_2408_MONOMER